Citrate cycle (TCA cycle) in an organism or community that the file does not name
Subsystem of bin36.mdl (vicru93/Community-scale-metabolic-modelling-in-AD), a genome-scale metabolic model of an organism or community that the file does not name. It holds 7 reactions and 15 genes.
The model file names no subsystems; reactions are grouped by the subsystem or pathway that their identifiers have in BiGG, VMH, KEGG or MetaCyc, so a group may be only a fragment of its pathway.

reaction | equation | compartment | EC | gene rule | PMID
rxn00799_c0: (S)-malate hydro-lyase (fumarate-forming) | L-Malate ⇌ H2O + Fumarate | cytosol | 4.2.1.2 | bin36_SPAdes_re-assembly_contigs.fa_assembly.RAST.CDS.1395 and bin36_SPAdes_re-assembly_contigs.fa_assembly.RAST.CDS.1395_mRNA | -
rxn01387_c0: Isocitrate:NADP+ oxidoreductase (decarboxylating) | NADP + Isocitrate ⇌ NADPH + H+ + Oxalosuccinate | cytosol | 1.1.1.42 | bin36_SPAdes_re-assembly_contigs.fa_assembly.RAST.CDS.1554 and bin36_SPAdes_re-assembly_contigs.fa_assembly.RAST.CDS.1554_mRNA | -
rxn00199_c0: oxalosuccinate carboxy-lyase (2-oxoglutarate-forming) | H+ + Oxalosuccinate → CO2 + 2-Oxoglutarate | cytosol | 4.1.1.-, 1.1.1.42 | bin36_SPAdes_re-assembly_contigs.fa_assembly.RAST.CDS.1554 and bin36_SPAdes_re-assembly_contigs.fa_assembly.RAST.CDS.1554_mRNA | -
rxn14048_c0: 2-oxoglutarate:ferredoxin oxidoreductase (decarboxylating) | CoA + 2-Oxoglutarate + 2 Oxidizedferredoxin → CO2 + H+ + Succinyl-CoA + 2 Reducedferredoxin | cytosol | 1.2.7.3 | bin36_SPAdes_re-assembly_contigs.fa_assembly.RAST.CDS.2552 and bin36_SPAdes_re-assembly_contigs.fa_assembly.RAST.CDS.1411 and bin36_SPAdes_re-assembly_contigs.fa_assembly.RAST.CDS.2553 | -
rxn01388_c0: isocitrate hydro-lyase (cis-aconitate-forming) | Isocitrate ⇌ H2O + cis-Aconitate | cytosol | 4.2.1.3 | bin36_SPAdes_re-assembly_contigs.fa_assembly.RAST.CDS.2634_mRNA and bin36_SPAdes_re-assembly_contigs.fa_assembly.RAST.CDS.2634 | -
rxn00974_c0: citrate hydro-lyase (cis-aconitate-forming) | Citrate ⇌ H2O + cis-Aconitate | cytosol | 4.2.1.4, 4.2.1.3 | bin36_SPAdes_re-assembly_contigs.fa_assembly.RAST.CDS.2634_mRNA and bin36_SPAdes_re-assembly_contigs.fa_assembly.RAST.CDS.2634 | -
rxn00256_c0: acetyl-CoA:oxaloacetate C-acetyltransferase (thioester-hydrolysing) | H2O + Acetyl-CoA + Oxaloacetate → CoA + H+ + Citrate | cytosol | 2.3.3.1, 2.3.3.3, 2.3.3.16, 4.1.3.7 | bin36_SPAdes_re-assembly_contigs.fa_assembly.RAST.CDS.2146 and bin36_SPAdes_re-assembly_contigs.fa_assembly.RAST.CDS.2179 and bin36_SPAdes_re-assembly_contigs.fa_assembly.RAST.CDS.2620 and bin36_SPAdes_re-assembly_contigs.fa_assembly.RAST.CDS.2620_mRNA and bin36_SPAdes_re-assembly_contigs.fa_assembly.RAST.CDS.2179_mRNA and bin36_SPAdes_re-assembly_contigs.fa_assembly.RAST.CDS.2146_mRNA | -